Path2Models BMID000000140269: Galactose metabolism
Organism: Pongo abelii
24 reactions and 32 genes.
The model assigns no subsystems; reactions are grouped by the KEGG pathway of their KEGG reaction, so a group may be only a fragment of its pathway. Arrows are two-way because the pipeline did not curate directions.

reaction | equation | compartment | EC | gene rule | PMID
MNXR34277_i: alpha-D-Glucose 1-phosphate 1,6-phosphomutase | alpha-D-glucose 6-phosphate(2-) ⇌ alpha-D-glucose 1-phosphate(2-) | intracellular | 5.4.2.10, 5.4.2.2, 5.4.2.5, 5.4.2.6, 5.4.2.8 | PGM2 or PGM1 | -
MNXR37123_i: UTP:alpha-D-glucose-1-phosphate uridylyltransferase | H(+) + diphosphate(3-) + UDP-D-glucose(2-) ⇌ H(+) + UTP (3-) + alpha-D-glucose 1-phosphate(2-) | intracellular | 2.7.7.9 | UGP2 | -
MNXR59464_i: UTP:D-Tagatose 6-phosphate 1-phosphotransferase | 2 H(+) + D-tagatose 1,6-bisphosphate + UDP ⇌ UTP (3-) + D-tagatofuranose 6-phosphate(2-) | intracellular | 2.7.1.11 | PFKM or PFKL or PFKP | -
MNXR4173_i: ATP:D-tagatose-6-phosphate 1-phosphotransferase | H(+) + D-tagatose 1,6-bisphosphate + ADP ⇌ ATP + D-tagatofuranose 6-phosphate(2-) | intracellular | 2.7.1.11, 2.7.1.144, 2.7.1.145, 2.7.1.56 | PFKM or PFKL or PFKP | -
MNXR59463_i: CTP:D-Tagatose 6-phosphate 1-phosphotransferase | 2 H(+) + D-tagatose 1,6-bisphosphate + CDP ⇌ CTP(3-) + D-tagatofuranose 6-phosphate(2-) | intracellular | 2.7.1.11 | PFKM or PFKL or PFKP | -
MNXR59465_i: ITP:D-Tagatose 6-phosphate 1-phosphotransferase | 2 H(+) + D-tagatose 1,6-bisphosphate + IDP ⇌ ITP(3-) + D-tagatofuranose 6-phosphate(2-) | intracellular | 2.7.1.11 | PFKM or PFKL or PFKP | -
MNXR14890_i: ATP:alpha-D-glucose 6-phosphotransferase | H(+) + alpha-D-glucose 6-phosphate(2-) + ADP ⇌ ATP + alpha-D-glucose | intracellular | 2.7.1.1, 2.7.1.2 | GCK or HK1 or HKDC1 or HK3 or HK2 or ADPGK or G6PC1 or G6PC2 | -
MNXR14892_i: alpha-D-Glucose 6-phosphate phosphohydrolase | H2O + alpha-D-glucose 6-phosphate(2-) ⇌ phosphate + alpha-D-glucose | intracellular | 3.1.3.9 | G6PC1 or G6PC2 or HK1 or ADPGK or HKDC1 or HK3 or GCK or HK2 | -
MNXR35625_i: Lactose galactohydrolase | H2O + lactose ⇌ D-galactopyranose + alpha-D-glucose | intracellular | 3.2.1.108, 3.2.1.23 | LCT or GLB1 | -
MNXR35877_i: R03634 | raffinose + D-galactopyranose ⇌ stachyose + H2O | intracellular | 3.2.1.22 | GLA | -
MNXR59878_i: R05549 | melibiose + D-galactopyranose ⇌ manninotriose + H2O | intracellular | 3.2.1.22 | GLA | -
MNXR32322_i: Raffinose galactohydrolase | H2O + raffinose ⇌ sucrose + D-galactopyranose | intracellular | 3.2.1.22 | GLA | -
MNXR35560_i: galactitol:NAD+ 1-oxidoreductase | H(+) + NADH(2-) + D-galactopyranose ⇌ galactitol + NAD(+) | intracellular | 1.1.1.21 | AKR1B1 or AKR1B10 | -
MNXR31513_i: galactitol:NADP+ 1-oxidoreductase | H(+) + NADPH + D-galactopyranose ⇌ galactitol + NADP(+) | intracellular | 1.1.1.21 | AKR1B1 or AKR1B10 | -
MNXR31560_i: Galactosylglycerol galactohydrolase | H2O + 3-beta-D-galactosyl-sn-glycerol ⇌ alditol + D-galactopyranose | intracellular | 3.2.1.22 | GLA | -
MNXR31168_i: Epimelibiose galactohydrolase | H2O + Epimelibiose ⇌ D-mannopyranose + D-galactopyranose | intracellular | 3.2.1.22 | GLA | -
MNXR55703_i: Melibiitol galactohydrolase | H2O + 1-O-β-D-glucopyranosyl-D-mannitol ⇌ D-glucitol + D-galactopyranose | intracellular | 3.2.1.22 | GLA | -
MNXR31508_i: 3-O-alpha-D-Galactosyl-1D-myo-inositol galactohydrolase | H2O + alpha-D-galactosyl-(1->3)-1D-myo-inositol ⇌ myo-inositol + D-galactopyranose | intracellular | 3.2.1.22 | GLA | -
MNXR32659_i: ATP:D-galactose 1-phosphotransferase | H(+) + alpha-D-galactose 1-phosphate(2-) + ADP ⇌ ATP + D-galactopyranose | intracellular | 2.7.1.6 | GALK2 or GALK1 | -
MNXR31035_i: melibiose galactohydrolase | melibiose + H2O ⇌ D-glucopyranose + D-galactopyranose | intracellular | 3.2.1.20, 3.2.1.22 | GLA | -
MNXR55928_i: sucrose glucohydrolase | sucrose + H2O ⇌ beta-D-fructofuranose + D-glucopyranose | intracellular | 3.2.1.10, 3.2.1.20, 3.2.1.26, 3.2.1.48 | GAA or GANC or MGAM2 or SI | -
MNXR56007_i: UDP-galactose:D-glucose 4-beta-D-galactosyltransferase | H(+) + UDP + lactose ⇌ D-glucopyranose + UDP-alpha-D-galactose | intracellular | 2.4.1.22 | LALBA or B4GALT2 or B4GALT1 | -
MNXR55998_i: UDP-glucose 4-epimerase | UDP-D-glucose(2-) ⇌ UDP-alpha-D-galactose | intracellular | 5.1.3.2 | GALE | -
MNXR2500_i: D-Galactonate hydro-lyase | D-galactonate ⇌ 2-dehydro-3-deoxy-D-galactonate + H2O | intracellular | 4.2.1.6 | ACOT7 or LOC100442699 or ACOT4 | -

Genes: PGM2, PGM1, GCK, HK1, HKDC1, HK3, HK2, ADPGK, G6PC1, G6PC2, UGP2, GLA, PFKM, PFKL, PFKP, GAA, GANC, MGAM2, SI, AKR1B1, AKR1B10, LCT, GLB1, LALBA, B4GALT2, B4GALT1, GALE, GALK2, GALK1, ACOT7, LOC100442699, ACOT4